Alternate Carbon Metabolism in Kocuria indica NIO 1021
Subsystem of EMBL GEMs Kocuria indica NIO 1021, a genome-scale metabolic model of Kocuria indica NIO 1021. It holds 63 reactions and 57 genes.
The model file names no subsystems; reactions are grouped by the subsystem or pathway that their identifiers have in BiGG, VMH, KEGG or MetaCyc, so a group may be only a fragment of its pathway.

- H2O + 2-Hydroxyhepta-2-4-dienedioate => 2,4-Dihydroxyhept-2-enedioate in the cytosol. 2hh24dd hydratase, encoded by WP_085106846.1.
- 2,4-Dihydroxyhept-2-enedioate => Pyruvate + Succinic semialdehyde in the cytosol. 2,4-dihydroxyhept-2-ene-1,7-dioic acid aldolase (EC 4.1.2.52), encoded by WP_085106845.1.
- Methylisocitrate <=> Pyruvate + Succinate in the cytosol. Methylisocitrate lyase (EC 4.1.3.30), encoded by WP_064845376.1.
- 5-Dehydro-D-gluconate + H+ + NADPH <=> D-Gluconate + NADP+ in the cytosol. 5-dehydro-D-gluconate reductase (EC 1.1.1.69), encoded by WP_064846610.1.
- ATP + D-Gluconate => 6-Phospho-D-gluconate + ADP + H+ in the cytosol. Gluconokinase (EC 2.7.1.12), encoded by WP_085106605.1 or WP_085107928.1.
- H2O + NADP+ + Propanal => 2 H+ + NADPH + Propionate (n-C3:0) in the cytosol. Aldehyde dehydrogenase (propanal, NADP), encoded by WP_085106613.1.
- ATP + CoA + Propionate (n-C3:0) => ADP + Phosphate + Propanoyl-CoA in the cytosol. Acetate-CoA ligase (ADP-forming) (EC 6.2.1.13), encoded by WP_085107067.1.
- H2O + Oxaloacetate + Propanoyl-CoA => 2-Methylcitrate + CoA + H+ in the cytosol. 2-methylcitrate synthase (EC 2.3.3.5), no gene assigned.
- 2-Methylcitrate => Cis-2-Methylaconitate + H2O in the cytosol. 2-methylcitrate dehydratase (EC 4.2.1.79), encoded by WP_085105870.1.
- Cis-2-Methylaconitate + H2O <=> Methylisocitrate in the cytosol. 2-methylisocitrate dehydratase (EC 4.2.1.99), no gene assigned.
- 2-Oxobutanoate + CoA + Ferredoxin (oxidized form 4:2) <=> CO2 + H+ + Propanoyl-CoA + Ferredoxin (reduced form 4:2) in the cytosol. Pyruvate synthase, no gene assigned.
- Phosphate + Propanoyl-CoA => CoA + Propanoyl phosphate in the cytosol. Phosphate acetyltransferase (EC 2.3.1.8), encoded by WP_085106770.1.
- ADP + Propanoyl phosphate <=> ATP + Propionate (n-C3:0) in the cytosol. Propionate kinase (EC 2.7.2.15), encoded by WP_085106769.1.
- Butanal + H2O + NAD+ => Butyrate (n-C4:0) + 2 H+ + NADH in the cytosol. Aldehyde dehydrogenase (butanal, NAD), encoded by WP_085106848.1.
- Acetyl-CoA + Butyrate (n-C4:0) => Acetate + Butanoyl-CoA in the cytosol. Acetyl-CoA:butyrate-CoA transferase (EC 2.8.3.8), encoded by WP_064845216.1 and WP_085107957.1.
- N-Acetyl-D-mannosamine + ATP => N-Acetyl-D-mannosamine 6-phosphate + ADP + H+ in the cytosol. N-acetyl-D-mannosamine kinase (EC 2.7.1.60), no gene assigned.
- N-Acetyl-D-mannosamine 6-phosphate <=> N-Acetyl-D-glucosamine 6-phosphate in the cytosol. N-acetylmannosamine 6-phosphate epimerase (EC 5.1.3.9), no gene assigned.
- Formyl-CoA + Oxalate <=> Formate + Oxalyl-CoA in the cytosol. Formyl-CoA Transferase (EC 2.8.3.16), encoded by WP_035965524.1.
- ATP + D-Fructose 1-phosphate => ADP + D-Fructose 1,6-bisphosphate + H+ in the cytosol. Fructose-1-phosphate kinase (EC 2.7.1.56), encoded by WP_085107056.1.
- ATP + D-Galactose <=> ADP + Alpha-D-Galactose 1-phosphate + H+ in the cytosol. Galactokinase (EC 2.7.1.6), encoded by WP_085106642.1.
- Alpha-D-Galactose 1-phosphate + UDPglucose <=> D-Glucose 1-phosphate + UDPgalactose in the cytosol. UDPglucose--hexose-1-phosphate uridylyltransferase (EC 2.7.7.12), no gene assigned.
- Maltopentaose + Phosphate <=> D-Glucose 1-phosphate + Maltotetraose in the cytosol. Maltodextrin phosphorylase (maltopentaose) (EC 2.4.1.1), no gene assigned.
- D-Glucose 1-phosphate <=> D-Glucose 6-phosphate in the cytosol. Phosphoglucomutase (EC 5.4.2.5), encoded by WP_085106134.1 or WP_085108643.1.
- D-Glucose 6-phosphate + UDPglucose => H+ + Alpha,alpha'-Trehalose 6-phosphate + UDP in the cytosol. Alpha,alpha-trehalose-phosphate synthase (UDP-forming) (EC 2.4.1.15), encoded by WP_085107061.1.
- H2O + Alpha,alpha'-Trehalose 6-phosphate => D-Glucose 6-phosphate + D-Glucose in the cytosol. Trehalose-6-phosphate hydrolase (EC 3.2.1.93), encoded by WP_085108222.1 or WP_085108361.1.
- H2O + Alpha,alpha'-Trehalose 6-phosphate => Phosphate + Trehalose in the cytosol. Trehalose-phosphatase (EC 3.1.3.12), encoded by WP_085107028.1 and WP_085107062.1.
- Trehalose <=> Maltose in the cytosol. Maltose trehalose isomerase (EC 5.4.99.16), encoded by WP_085108343.1.
- Maltose + Maltotriose => D-Glucose + Maltotetraose in the cytosol. Amylomaltase (maltotriose) (EC 2.4.1.25), encoded by WP_085106135.1.
- Maltose + Maltotetraose => D-Glucose + Maltopentaose in the cytosol. Amylomaltase (maltotetraose) (EC 2.4.1.25), encoded by WP_085106135.1.
- Maltose + Maltopentaose => D-Glucose + Maltohexaose in the cytosol. Amylomaltase (maltopentaose) (EC 2.4.1.25), encoded by WP_085106135.1.
- Maltose + Maltohexaose => D-Glucose + Maltoheptaose in the cytosol. Amylomaltase (maltohexaose) (EC 2.4.1.25), encoded by WP_085106135.1.
- H2O + Maltotetraose => D-Glucose + Maltotriose in the cytosol. Maltodextrin glucosidase (maltotetraose), no gene assigned.
- H2O + Maltotriose => D-Glucose + Maltose in the cytosol. Maltodextrin glucosidase (maltotriose) (EC 3.2.1.20), no gene assigned.
- UDPglucose <=> UDPgalactose in the cytosol. UDPglucose 4-epimerase (EC 5.1.3.2), encoded by WP_085106384.1 or WP_085107162.1.
- ATP + Glycerol => ADP + Glycerol 3-phosphate + H+ in the cytosol. Glycerol kinase (EC 2.7.1.30), encoded by WP_085106008.1.
- Glycerol 3-phosphate + NADP+ <=> Dihydroxyacetone phosphate + H+ + NADPH in the cytosol. Glycerol-3-phosphate dehydrogenase (NADP) (EC 1.1.1.94), encoded by WP_085106305.1.
- ATP + D-Fructose => ADP + D-Fructose 6-phosphate + H+ in the cytosol. Hexokinase (D-fructose:ATP) (EC 2.7.1.4), encoded by WP_035959299.1.
- D-Mannose 6-phosphate <=> D-Fructose 6-phosphate in the cytosol. Mannose-6-phosphate isomerase (EC 5.3.1.8), encoded by WP_085105932.1 or WP_085106259.1 or WP_085107011.1 or WP_085107023.1.
- Hydroxypyruvate <=> 2-Hydroxy-3-oxopropanoate in the cytosol. Hydroxypyruvate isomerase (EC 5.3.1.22), encoded by WP_085106492.1.
- 2-Hydroxy-3-oxopropanoate + H+ + NADH <=> (R)-Glycerate + NAD+ in the cytosol. Tartronate semialdehyde reductase (EC 1.1.1.60), encoded by WP_085106737.1.
- H+ + Hydroxypyruvate + NADH => (R)-Glycerate + NAD+ in the cytosol. Hydroxypyruvate reductase (NADH) (EC 1.1.1.81), encoded by WP_085106317.1 or WP_085108231.1.
- H+ + Hydroxypyruvate + NADPH => (R)-Glycerate + NADP+ in the cytosol. Hydroxypyruvate reductase (NADPH) (EC 1.1.1.81), encoded by WP_085108231.1.
- H2O + L-Lactaldehyde + NAD+ => 2 H+ + L-Lactate + NADH in the cytosol. Lactaldehyde dehydrogenase (EC 1.2.1.22), encoded by WP_085106613.1 or WP_085106848.1.
- H+ + L-Lactaldehyde + NADH <=> (S)-Propane-1,2-diol + NAD+ in the cytosol. Lacaldehyde reductase (S-propane-1,2-diol forming) (EC 1.1.1.77), no gene assigned.
- H2O + 2-Oxopent-4-enoate => 4-Hydroxy-2-oxopentanoate in the cytosol. 2-oxopent-4-enoate hydratase (EC 4.2.1.80), encoded by WP_085106846.1.
- 4-Hydroxy-2-oxopentanoate => Acetaldehyde + Pyruvate in the cytosol. 4-hydroxy-2-oxopentanoate aldolase (EC 4.1.3.39), no gene assigned.
- Acetaldehyde + H2O + NAD+ => Acetate + 2 H+ + NADH in the cytosol. Aldehyde dehydrogenase (acetaldehyde, NAD) (EC 1.2.1.5), encoded by WP_085106613.1 or WP_085106848.1.
- Acetaldehyde + H2O + NADP+ => Acetate + 2 H+ + NADPH in the cytosol. Aldehyde dehydrogenase (acetaldehyde, NADP) (EC 1.2.1.5), encoded by WP_085106613.1.
- ATP + CoA + Phenylacetic acid => AMP + Phenylacetyl-CoA + Diphosphate in the cytosol. Phenylacetate-CoA ligase (EC 6.2.1.30), encoded by WP_085107999.1.
- H+ + NADPH + O2 + Phenylacetyl-CoA => H2O + NADP+ + Ring 1,2-epoxyphenylacetyl-CoA in the cytosol. Ring 1,2-phenylacetyl-CoA epoxidase (NADPH), encoded by WP_055082364.1 and WP_085108005.1 and WP_085108008.1 and WP_085108011.1 and WP_085108028.1.
- Ring 1,2-epoxyphenylacetyl-CoA <=> 2-oxepin-2(3H)-ylideneacetyl-CoA in the cytosol. Ring 1,2-epoxyphenylacetyl-CoA isomerase (oxepin-CoA forming), encoded by WP_085106099.1.
- 2-oxepin-2(3H)-ylideneacetyl-CoA + 2 H2O + NADP+ => 3-oxo-5,6-dehydrosuberyl-CoA + 2 H+ + NADPH in the cytosol. Oxepin-CoA hydrolase/ 3-oxo-5,6-dehydrosuberyl-CoA semialdehyde dehydrogenase (NADP+), encoded by WP_085107994.1.
- 3-oxo-5,6-dehydrosuberyl-CoA + CoA => 2,3-dehydroadipyl-CoA + Acetyl-CoA in the cytosol. 3-oxo-5,6-dehydrosuberyl-CoA thiolase (EC 2.3.1.223), encoded by WP_085106099.1 and WP_085107974.1.
- 2,3-dehydroadipyl-CoA + H2O <=> (3S)-3-Hydroxyadipyl-CoA in the cytosol. 2,3-dehydroadipyl-CoA hydratase (EC 4.2.1.17), encoded by WP_085107977.1 or WP_085108448.1 or WP_085108652.1.
- (3S)-3-Hydroxyadipyl-CoA + NAD+ <=> H+ + NADH + 3-Oxoadipyl-CoA in the cytosol. 3-hydroxyadipyl-CoA dehydrogenase (NAD+) (EC 1.1.1.35), encoded by WP_085108652.1.
- Acetyl-CoA + Hexanoate (n-C6:0) => Acetate + Hexanoyl-CoA (n-C6:0CoA) in the cytosol. Acetyl-CoA:hexanoate-CoA transferase (EC 2.8.3.8), encoded by WP_064845216.1 and WP_085107957.1.
- 2-Phosphoglycolate + H2O => Glycolate + Phosphate in the cytosol. Phosphoglycolate phosphatase (EC 3.1.3.18), encoded by WP_085107510.1.
- D-Mannose 1-phosphate <=> D-Mannose 6-phosphate in the cytosol. Phosphomannomutase (EC 5.4.2.8), encoded by WP_085106109.1 or WP_085106414.1 or WP_085108296.1.
- H2O + D-Mannose 6-phosphate => D-Mannose + Phosphate in the cytosol. Mannose 6-phosphate phosphatase, encoded by WP_085105861.1.
- ATP + D-Mannose => ADP + H+ + D-Mannose 6-phosphate in the cytosol. Hexokinase (D-mannose:ATP) (EC 2.7.1.7), no gene assigned.
- 2-Deoxy-D-ribose 1-phosphate <=> 2-Deoxy-D-ribose 5-phosphate in the cytosol. Phosphopentomutase 2 (deoxyribose) (EC 5.4.2.7), no gene assigned.
- 2-Deoxy-D-ribose 5-phosphate => Acetaldehyde + Glyceraldehyde 3-phosphate in the cytosol. Deoxyribose-phosphate aldolase (EC 4.1.2.4), encoded by WP_085108293.1.
- ATP + D-Ribose => ADP + H+ + Alpha-D-Ribose 5-phosphate in the cytosol. Ribokinase (EC 2.7.1.15), no gene assigned.